One subsystem of 2016_01_18_meoh_models (marichards/methanococcus), a genome-scale metabolic model of an organism or community that the file does not name: 4 reactions and 4 genes.

1. 6-Carboxyhyxanoate:CoA ligase (AMP-forming), EC 6.2.1.14
   H+ + CoA + ATP + Pimelate → PPi + AMP + Pimeloyl-CoA  (cytosol)
   Genes: mmp1575

2. S-Adenosyl-L-methionine:8-amino-7-oxononanoate aminotransferase, EC 2.6.1.62
   S-Adenosyl-L-methionine + 8-Amino-7-oxononanoate ⇌ 7-8-Diaminononanoate + S-Adenosyl-4-methylthio-2-oxobutanoate  (cytosol)
   Genes: mmp0865

3. 7,8-Diaminononanoate:carbon-dioxide cyclo-ligase, EC 6.3.3.3
   CO2 + ATP + 7-8-Diaminononanoate → 3 H+ + Phosphate + ADP + Dethiobiotin  (cytosol)
   Genes: mmp1573

4. Biotin synthase, EC 2.8.1.6
   S-Adenosyl-L-methionine + Dethiobiotin + S → H+ + L-Methionine + 5'-Deoxyadenosine + BIOT  (cytosol)
   Genes: mmp1238

Subsystem: Biotin Biosynthesis